A KEGG organism pathway
Organism: Bacillus subtilis subsp. subtilis 6051-HGW (Prokaryotes > Bacteria > Bacilli > Bacillus)
Derived from the reference map by orthology, which does not show that the pathway is active here.

Reactions:
- Formaldehyde => Formate. Formaldehyde + NAD+ + H2O <=> Formate + NADH + H+ (R00604, EC 1.2.1.46). Catalysed by glutathione-independent formaldehyde dehydrogenase: yycR (BSU6051_40250).
- Chloroacetaldehyde => Chloroacetic acid. Chloroacetaldehyde + NAD+ + H2O <=> Chloroacetic acid + NADH + H+ (R05286, EC 1.2.1.3). Catalysed by aldehyde dehydrogenase (NAD+): dhaS (BSU6051_19310), ywdH (BSU6051_37960), aldY (BSU6051_38830), aldX (BSU6051_39860).
- Chloroacetic acid => Glycolate. Chloroacetic acid + H2O <=> Glycolate + Hydrochloric acid (R05287, EC 3.8.1.2). Catalysed by 2-haloacid dehalogenase: yfnB (BSU6051_07330).
- trans-3-Chloro-2-propene-1-ol => trans-3-Chloroallyl aldehyde. trans-3-Chloro-2-propene-1-ol + NAD+ <=> trans-3-Chloroallyl aldehyde + NADH + H+ (R05233, EC 1.1.1.1). Catalysed by S-(hydroxymethyl)glutathione dehydrogenase / alcohol dehydrogenase: adhB (BSU6051_26970).
- trans-3-Chloroallyl aldehyde => trans-3-Chloroacrylic acid. trans-3-Chloroallyl aldehyde + H2O <=> trans-3-Chloroacrylic acid + 2 H+ (R05237, EC 1.2.1.3). Catalysed by aldehyde dehydrogenase (NAD+): dhaS, ywdH, aldY, aldX.
- cis-3-Chloro-2-propene-1-ol => cis-3-Chloroallyl aldehyde. cis-3-Chloro-2-propene-1-ol + NAD+ <=> cis-3-Chloroallyl aldehyde + NADH + H+ (R05234, EC 1.1.1.1). Catalysed by S-(hydroxymethyl)glutathione dehydrogenase / alcohol dehydrogenase: adhB.
- cis-3-Chloroallyl aldehyde => cis-3-Chloroacrylic acid. cis-3-Chloroallyl aldehyde + H2O <=> cis-3-Chloroacrylic acid + 2 H+ (R05238, EC 1.2.1.3). Catalysed by aldehyde dehydrogenase (NAD+): dhaS, ywdH, aldY, aldX.

The pathway described above: Chloroalkane and chloroalkene degradation - Bacillus subtilis subsp. subtilis 6051-HGW
KEGG pathway bsh00625
Class: Metabolism > Xenobiotics biodegradation and metabolism
